# Other glycan degradation - Mannheimia haemolytica D171
KEGG pathway mham00511
Organism: Mannheimia haemolytica D171 (Prokaryotes > Bacteria > other Gammaproteobacteria > Mannheimia)
Derived from the reference map by orthology, which does not show that the pathway is active here.
Class: Metabolism > Glycan biosynthesis and metabolism

Genes
* J450_00400: sialidase [K01186; EC 3.2.1.18]
* J450_08160: alpha-L-fucosidase [K01206; EC 3.2.1.51]
